Xylene degradation - Mycobacterium tuberculosis KZN 1435
KEGG pathway mtb00622
Organism: Mycobacterium tuberculosis KZN 1435 (Prokaryotes > Bacteria > Actinomycetota > Mycobacterium)
Genes are placed on KEGG's reference pathway by orthology. The organism may not use every step.
Class: Metabolism > Xenobiotics biodegradation and metabolism

Reactions
- 2-Hydroxy-2,4-pentadienoate => 4-Hydroxy-2-oxopentanoate. 2-Hydroxy-2,4-pentadienoate + H2O <=> 4-Hydroxy-2-oxopentanoate (R02601, EC 4.2.1.80). Catalysed by 2-keto-4-pentenoate hydratase: TBMG_03576.
- 4-Hydroxy-2-oxopentanoate => Pyruvate + Acetaldehyde. Acetaldehyde + Pyruvate <=> 4-Hydroxy-2-oxopentanoate (R00750, EC 4.1.3.39). Catalysed by 4-hydroxy 2-oxovalerate aldolase: TBMG_03517, TBMG_03574.
- Acetaldehyde <=> Acetyl-CoA. Acetaldehyde + CoA + NAD+ <=> Acetyl-CoA + NADH + H+ (R00228, EC 1.2.1.10). Catalysed by acetaldehyde dehydrogenase: TBMG_03575.
